Cardiolipin Biosynthesis CL(18:2(9Z,12Z)/18:2(9Z,12Z)/14:0/20:2(11Z,14Z)) (SMP0657511)

Organism: Rattus norvegicus
Category: Metabolite Pathway / Metabolic
Propagated by homology from SMP0217610

Description:
Cardiolipin (CL) is an important component of the inner mitochondrial membrane where it constitutes about 20% of the total lipid composition. It is essential for the optimal function of numerous enzymes that are involved in mitochondrial energy metabolism (Wikipedia). Cardiolipin biosynthesis occurs mainly in the mitochondria, but there also exists an alternative synthesis route for CDP-diacylglycerol that takes place in the endoplasmic reticulum. This second route may supplement this pathway. All membrane-localized enzymes are coloured dark green in the image. First, dihydroxyacetone phosphate (or glycerone phosphate) from glycolysis is used by the cytosolic enzyme glycerol-3-phosphate dehydrogenase [NAD(+)] to synthesize sn-glycerol 3-phosphate. Second, the mitochondrial outer membrane enzyme glycerol-3-phosphate acyltransferase esterifies an acyl-group to the sn-1 position of sn-glycerol 3-phosphate to form 1-acyl-sn-glycerol 3-phosphate (lysophosphatidic acid or LPA). Third, the enzyme 1-acyl-sn-glycerol-3-phosphate acyltransferase converts LPA into phosphatidic acid (PA or 1,2-diacyl-sn-glycerol 3-phosphate) by esterifying an acyl-group to the sn-2 position of the glycerol backbone. PA is then transferred to the inner mitochondrial membrane to continue cardiolipin synthesis. Fourth, magnesium-dependent phosphatidate cytidylyltransferase catalyzes the conversion of PA into CDP-diacylglycerol. Fifth, CDP-diacylglycerol--glycerol-3-phosphate 3-phosphatidyltransferase synthesizes phosphatidylglycerophosphate (PGP). Sixth, phosphatidylglycerophosphatase and protein-tyrosine phosphatase dephosphorylates PGP to form phosphatidylglycerol (PG). Last, cardiolipin synthase catalyzes the synthesis of cardiolipin by transferring a phosphatidyl group from a second CDP-diacylglycerol to PG. It requires a divalent metal cation cofactor.

References:
PMID 15057822, PMID 22673903, PMID 15489334, PMID 15632090